Steroid hormone biosynthesis in Parabacteroides merdae
Subsystem of 46503.2312 (emmamglass/PATHGENN), a genome-scale metabolic model of Parabacteroides merdae. It holds 3 reactions and 3 genes.
The model file names no subsystems; reactions are grouped by the subsystem or pathway that their identifiers have in BiGG, VMH, KEGG or MetaCyc, so a group may be only a fragment of its pathway.
Gene identifiers with a prefix, such as buy:D8S85_03720, appear to be sequence matches in KEGG and can belong to other species.

reaction | equation | compartment | EC | gene rule | PMID
5alpha-pregnane-3,20-dione:NADP+ 5-oxidoreductase | 5alpha-Pregnane-3,20-dione + NADP <-> Progesterone + NADPH + H+ | cytosol | 1.3.1.22, 1.3.1.30 | buy:D8S85_03720 | -
5alpha-Dihydrodeoxycorticosterone:NADP+ 5-oxidoreductase | DOC + NADPH + H+ <-> Allopregnane-21-ol-3,20-dione + NADP | cytosol | 1.3.1.30 | buy:D8S85_03720 | -
Estrone 3-sulfate sulfohydrolase | Estrone 3-sulfate + H2O -> Estrone + Sulfate + H+ | cytosol | 3.1.6.1, 3.1.6.2 | btho:Btheta7330_01094 or pdi:BDI_2610 | -

Genes: buy:D8S85_03720, btho:Btheta7330_01094, pdi:BDI_2610